89153.9 (emmamglass/ProbioticsAndWomensHealth): Drug metabolism - other enzymes
Organism: [Clostridium] hylemonae
9 reactions and 13 genes.
The model file names no subsystems; reactions are grouped by the subsystem or pathway that their identifiers have in BiGG, VMH, KEGG or MetaCyc, so a group may be only a fragment of its pathway.
Gene identifiers with a prefix, such as spoa:EQM13_03920, appear to be sequence matches in KEGG and can belong to other species.

- Ribose 1-phosphate + 5-FU → 5-Fluorouridine + Phosphate in the cytosol. 5-fluorouridine:phosphate alpha-D-ribosyltransferase (EC 2.4.2.3), encoded by spoa:EQM13_03920 or csci:HDCHBGLK_02843.
- ATP + 5-Fluorouridine ⇌ 5-Fluorouridine monophosphate + ADP + H+ in the cytosol. ATP:5-fluorouridine 5'-phosphotransferase (EC 2.7.1.48), encoded by rgn:RGna_01365.
- 5-Fluorodihydrouracil + H2O ⇌ 2-Fluoro-3-ureidopropionic acid + H+ in the cytosol. 5,6-dihydro-5-fluorouracil amidohydrolase (EC 3.5.2.2), encoded by cbol:CGC65_18560 or dsy:DSY4784 or csci:HDCHBGLK_02488.
- 6-Methylmercaptopurine + PRPP ⇌ 6-Methylthioinosine-5'-monophosphate + PPi + H+ in the cytosol. 6-Methylthiopurine 5'-Monophosphate Ribonucleotide:Diphosphate Phospho-D-Ribosyltransferase (EC 2.4.2.8), encoded by csci:HDCHBGLK_01302.
- Mercaptopurine + PRPP ⇌ 6-Thioinosine 5'-monophosphate + PPi + H+ in the cytosol. 6-Thioinosine 5'-Monophosphate:Diphosphate Phospho-D-Ribosyltransferase (EC 2.4.2.8), encoded by csci:HDCHBGLK_01302.
- 6-Thioinosine 5'-monophosphate + H2O + NAD ⇌ 6-Thioxanthine 5'-monophosphate + NADH + H+ in the cytosol. 6-thioinosine 5'-monophosphate:NAD+ oxidoreductase (EC 1.1.1.205), encoded by cnr:EB819_00155 or pet:PEIBARAKI_4339 or csci:HDCHBGLK_03555.
- L-Glutamine + 6-Thioxanthine 5'-monophosphate + H2O + ATP ⇌ 6-Thioguanosine monophosphate + PPi + AMP + L-Glutamate + 3 H+ in the cytosol. 6-Thioxanthine 5'-Monophosphate:L-Glutamine Amido-Ligase (Amp-Forming) (EC 6.3.5.2), encoded by csci:HDCHBGLK_01463 or csci:HDCHBGLK_01950.
- Thioguanine + PRPP ⇌ PPi + H+ + 6-Thioguanosine monophosphate in the cytosol. 6-Thioguanosine Monophosphate:Diphosphate Phospho-D-Ribosyltransferase (EC 2.4.2.8), encoded by csci:HDCHBGLK_01302.
- 5'-Deoxy-5-fluorocytidine + H2O + H+ ⇌ Doxifluridine + NH3 in the cytosol. 5'-deoxy-5-fluorocytidine aminohydrolase (EC 3.5.4.5), encoded by csci:HDCHBGLK_02846.